One subsystem of AGORA2 Salmonella enterica subsp enterica serovar Choleraesuis str, a genome-scale metabolic model of Salmonella enterica subsp enterica serovar Choleraesuis str, version 2.01: 16 reactions and 20 genes.

reaction | equation | compartment | EC | gene rule | PMID
ATP:2-deoxy-5-hydroxymethylcytidine-5-diphosphate phosphotransferase | 2-Deoxy-5-hydroxymethylcytidine-5-diphosphate + ATP <=> 2-Deoxy-5-hydroxymethylcytidine-5-triphosphate + ADP | cytosol | - | WP_000963846.1 | -
Cytosine Deaminase | cytosine + H2O + H+ => Ammonium + uracil | cytosol | 3.5.4.1 | WP_001180685.1 or SEEC0708_RS02560 | -
Pyrimidine-Nucleoside Phosphorylase (Uracil) | phosphate + Uridine <=> alpha-D-Ribose 1-phosphate + uracil | cytosol | 2.4.2.2, 2.4.2.3 | SEEC0708_RS22805 or WP_000045169.1 | -
dCTP aminohydrolase (dUMP-forming) | dCTP + 2 H2O => dUMP + Ammonium + Diphosphate | cytosol | - | WP_000553526.1 or SEEC0708_RS08280 | -
5-Nucleotidase (dUMP) | dUMP + H2O => Deoxyuridine + phosphate | cytosol | 3.1.3.5, 3.1.3.89 | (SEEC0708_RS21910 or SEEC0708_RS16860 or SEEC0708_RS19310) or SEEC0708_RS04650 | -
Dihydropyrimidinase (5, 6-Dihydrouracil) | 5,6-dihydrouracil + H2O => N-carbamoyl-beta-alaninate + H+ | cytosol | 3.5.2.2 | SEEC0708_RS06540 | -
Dihydropyrimidinase (Dihydrothymine) | 5,6-dihydrothymine + H2O => 3-Ureidoisobutyrate + H+ | cytosol | 3.5.2.2 | SEEC0708_RS06540 | -
DUTP Diphosphatase | dUTP + H2O => dUMP + H+ + Diphosphate | cytosol | 3.6.1.-, 3.6.1.23, 3.6.1.9 | (WP_000976078.1 or SEEC0708_RS00570) or (SEEC0708_RS03205 or WP_023262277.1 or WP_001281933.1) | -
5-Methylcytosine aminohydrolase | 5-Methylcytosine + H2O + H+ => Ammonium + Thymine | cytosol | 3.5.4.1 | SEEC0708_RS02560 or WP_001180685.1 | -
Thymidine Phosphorylase | phosphate + Thymidine <=> 2-Deoxy-D-ribose 1-phosphate + Thymine | cytosol | 2.4.2.2, 2.4.2.4 | SEEC0708_RS19645 or WP_000477838.1 | -
5-Nucleotidase (UMP) | H2O + UMP => phosphate + Uridine | cytosol | 3.1.3.5 | SEEC0708_RS21910 or SEEC0708_RS16860 or SEEC0708_RS19310 | -
5-Nucleotidase (dCMP) | dCMP + H2O => Deoxycytidine + phosphate | cytosol | 3.1.3.5, 3.1.3.89 | SEEC0708_RS21910 or SEEC0708_RS16860 or SEEC0708_RS19310 | -
Deoxycytidine Deaminase | Deoxycytidine + H2O + H+ => Deoxyuridine + Ammonium | cytosol | 3.5.4.5 | (SEEC0708_RS08280 or WP_000553526.1) or SEEC0708_RS16625 | -
5-Nucleotidase (CMP) | CMP + H2O => Cytidine + phosphate | cytosol | 3.1.3.5, 3.1.3.91 | SEEC0708_RS19310 or SEEC0708_RS16860 or SEEC0708_RS21910 | -
Cytidine Deaminase | Cytidine + H2O + H+ => Ammonium + Uridine | cytosol | 3.5.4.5 | (SEEC0708_RS08280 or WP_000553526.1) or SEEC0708_RS16625 | -
5-Nucleotidase (dTMP) | dTMP + H2O => phosphate + Thymidine | cytosol | 3.1.3.35, 3.1.3.5, 3.1.3.89 | SEEC0708_RS19310 or SEEC0708_RS21910 or SEEC0708_RS16860 | -

Subsystem: Pyrimidine catabolism